AGORA2 Campylobacter coli 2548: Exchange/demand reaction
Organism: Campylobacter coli 2548
130 reactions and 104 genes.

reaction | equation | compartment | EC | gene rule | PMID
Demand for ATP, Cytosolic | ATP + H2O → ADP + H+ + phosphate | cytosol | - | - | -
DNA replication | → DNA replication | cytosol | - | (CCO105_RS01795 or CCO105_RS07755) and (WP_002788054.1 or CCO105_RS04180) and CCO105_RS05510 and (FOC43_RS02270 [WP_002777084.1] or WP_002779629.1 or CCO105_RS04970 or CCO105_RS02295) and unknown genes and (CCO105_RS06270 or WP_002787601.1 or CCO105_RS00450) and unknown genes and CCO105_RS02730 and CCO105_RS07915 and unknown genes and CCO105_RS07535 and (WP_002779424.1 or CCO105_RS07290) and unknown genes and WP_002787459.1 and (WP_002787446.1 or CCO105_RS07540) and CCO105_RS07530 | -
Protein biosynthesis | → Protein biosynthesis | cytosol | - | CCO105_RS06825 and CCO105_RS05015 and CCO105_RS08750 and CCO105_RS07970 and CCO105_RS06670 and CCO105_RS01865 and CCO105_RS02880 and unknown genes and CCO105_RS07775 and unknown gene and CCO105_RS02095 and CCO105_RS07330 and CCO105_RS07365 and CCO105_RS01380 and CCO105_RS03670 and CCO105_RS01375 and CCO105_RS03655 and CCO105_RS07325 and CCO105_RS04870 and CCO105_RS07395 and CCO105_RS01550 and CCO105_RS07320 and CCO105_RS07390 and unknown gene and CCO105_RS06525 and CCO105_RS07400 and CCO105_RS03865 and CCO105_RS06520 and CCO105_RS03365 and CCO105_RS01300 and unknown gene and CCO105_RS07040 and CCO105_RS07370 and CCO105_RS03680 and (tilS [WP_002788464.1] or CCO105_RS02430) and CCO105_RS07355 and CCO105_RS07305 and CCO105_RS07375 and CCO105_RS08620 and unknown gene and CCO105_RS01510 and CCO105_RS08615 and CCO105_RS07315 and CCO105_RS04605 and CCO105_RS07380 and CCO105_RS07360 and CCO105_RS08745 and (CCO105_RS07080 or WP_002787477.1) and CCO105_RS07335 and CCO105_RS07825 and CCO105_RS01370 and CCO105_RS05445 and unknown gene and CCO105_RS01695 and CCO105_RS06730 and CCO105_RS07345 and CCO105_RS02615 and CCO105_RS08065 and CCO105_RS07310 and CCO105_RS07340 and CCO105_RS01405 and CCO105_RS06735 and CCO105_RS01305 and CCO105_RS07385 and CCO105_RS07350 and CCO105_RS05010 and CCO105_RS03710 and CCO105_RS08310 and CCO105_RS08485 and CCO105_RS07795 and CCO105_RS06685 and CCO105_RS03660 and CCO105_RS03665 and CCO105_RS04975 and CCO105_RS04965 and CCO105_RS06415 | -
RNA transcription | → RNA transcription | cytosol | - | CCO105_RS01630 and (WP_002787607.1 or CCO105_RS06255) and CCO105_RS08295 and CCO105_RS03675 and CCO105_RS08535 and unknown gene and (CCO105_RS01860 or rnpA [WP_002776865.1]) and unknown genes and CCO105_RS01360 and CCO105_RS07780 and CCO105_RS01365 | -
Boundary reactions, cytosol, leaves the system: 5-Methylthio-D-ribose; S-Adenosyl-4-methylthio-2-oxobutanoate; Sodium; Biotin; 5-Deoxyadenosine; [ThiS protein].
Boundary reactions, cytosol, both ways: 4,5-dihydroxy-2,3-pentanedione; Produced biomass; Sulfur; Thiocarboxy-[ThiS protein].
Boundary reactions, extracellular space, both ways: (S)-propane-1,2-diol; 2-Demethylmenaquinone 8; 7-Aminoclonazepam; chenodeoxycholate; Acetate; Adenine; 2-Oxoglutarate; L-alanyl-L-aspartate; L-alanyl-L-glutamine; L-alanyl-L-glutamate; L-alanylglycine; L-alanyl-L-histidine; L-alanyl-L-leucine; L-alanyl-L-threonine; 7-Amino Nitrozepam; L-arginine; L-asparagine; arsenite; arsenate; L-aspartate; Biotin; benzoate; Benzamide; calcium(2+); Cadmium; L-cysteinylglycine; Chloramphenicol; Cholate; Chloride; Carbon dioxide; Co2+; Cu2+; L-cysteine; Clonazepam; deoxycholic acid; laurate; glycochenodeoxycholate; Dimethyl sulfide; Dimethyl sulfoxide; Fe2+; Fe3+; Ferrichrome; L-fucose; Fumarate; D-Galactose; glycolaldehyde; glycocholate; D-glucose; L-glutamine; L-glutamate; Glycine; Glycyl-L-asparagine; Glycyl-L-aspartate; Gly-Cys; Glycyl-L-glutamine; Glycyl-L-glutamate; Glycylleucine; Glycyl-L-methionine; Glycylphenylalanine; Glycylproline; Glycyl-L-tyrosine; proton; Water; Hydrogen sulfide; Hg2+; L-isoleucine; potassium; D-lactate; L-lactate; L-leucine; L-malate; methanol; D-Methionine; L-methionine; L-methionyl-L-alanine; L-methionine-R-sulfoxide; L-Methionine Sulfoxide; magnesium; Mn2+; Menaquinone 8; Sodium; Nicotinate; Nicotinamide; Nitrosochloramphenicol; Ammonium; NMN; Nitrite; Nitrate; Nitrazepam, Benzalin, Neozepam; O2; oxalate(2-); Lead; p-Cresol; Protoheme; hydrogenphosphate; Pimelate; (R)-Pantothenate; Propionate; Diphosphate; L-proline; Pyruvate; Riboflavin; L-serine; sulfate; Spermidine; Succinate; Taurine; taurocholate; taurochenodeoxycholate; Taurodeoxycholic acid; Thiamin; trimethylamine; Trimethylamine N-oxide; tetradecanoate (n-C14:0); L-valine; Zinc.